Pathway: Pantothenate and CoA biosynthesis - Sulfitobacter sp. S190
KEGG pathway susq00770
Organism: Sulfitobacter sp. S190 (Prokaryotes > Bacteria > Alphaproteobacteria > Sulfitobacter)
Derived from the reference map by orthology, which does not show that the pathway is active here.
Only part of this genome's gene assignments is listed here.
Class: Metabolism > Metabolism of cofactors and vitamins

Coenzyme A biosynthesis, pantothenate => CoA (module M00120, complete in this genome):
Step 1: Pantothenate => D-4'-Phosphopantothenate. ATP + Pantothenate <=> ADP + D-4'-Phosphopantothenate (R03018, EC 2.7.1.33). Catalysed by type III pantothenate kinase: K3756_07005.
Step 2: D-4'-Phosphopantothenate => (R)-4'-Phosphopantothenoyl-L-cysteine. CTP + D-4'-Phosphopantothenate + L-Cysteine <=> CMP + Diphosphate + (R)-4'-Phosphopantothenoyl-L-cysteine (R04231, EC 6.3.2.5). Catalysed by phosphopantothenoylcysteine decarboxylase / phosphopantothenate---cysteine ligase: coaBC (K3756_15640).
Step 3: (R)-4'-Phosphopantothenoyl-L-cysteine => Pantetheine 4'-phosphate. (R)-4'-Phosphopantothenoyl-L-cysteine <=> Pantetheine 4'-phosphate + CO2 (R03269, EC 4.1.1.36). Catalysed by phosphopantothenoylcysteine decarboxylase / phosphopantothenate---cysteine ligase: coaBC.
Step 4: Pantetheine 4'-phosphate <=> Dephospho-CoA. ATP + Pantetheine 4'-phosphate <=> Diphosphate + Dephospho-CoA (R03035, EC 2.7.7.3). Catalysed by pantetheine-phosphate adenylyltransferase: coaD (K3756_09755).
Step 5: Dephospho-CoA => CoA. ATP + Dephospho-CoA <=> ADP + CoA (R00130, EC 2.7.1.24). Catalysed by dephospho-CoA kinase: coaE (K3756_00210).

Pyrimidine degradation, uracil => beta-alanine, thymine => 3-aminoisobutanoate (module M00046, complete in this genome):
Step 1: Uracil <=> 5,6-Dihydrouracil. 5,6-Dihydrouracil + NAD+ <=> Uracil + NADH + H+ (R00977, EC 1.3.1.1). Catalysed by dihydropyrimidine dehydrogenase (NAD+) subunit PreT: K3756_15490; dihydropyrimidine dehydrogenase (NAD+) subunit PreA: preA (K3756_15480).
Step 2: 5,6-Dihydrouracil => 3-Ureidopropionate. 5,6-Dihydrouracil + H2O <=> 3-Ureidopropionate (R02269, EC 3.5.2.2). Catalysed by dihydropyrimidinase: hydA (K3756_15460).
Step 3: 3-Ureidopropionate => beta-Alanine. 3-Ureidopropionate + H2O <=> beta-Alanine + CO2 + Ammonia (R00905, EC 3.5.1.6). Catalysed by beta-ureidopropionase / N-carbamoyl-L-amino-acid hydrolase: K3756_15465.
Step 4: New starting compound: Thymine => (R)-5,6-Dihydrothymine. (R)-5,6-Dihydrothymine + NAD+ <=> Thymine + NADH + H+ (R11026, EC 1.3.1.1). Catalysed by dihydropyrimidine dehydrogenase (NAD+) subunit PreT: K3756_15490; dihydropyrimidine dehydrogenase (NAD+) subunit PreA: preA.
Step 5: (R)-5,6-Dihydrothymine => (R)-3-Ureidoisobutyrate. (R)-5,6-Dihydrothymine + H2O <=> (R)-3-Ureidoisobutyrate (R03055, EC 3.5.2.2). Catalysed by dihydropyrimidinase: hydA.
Step 6: (R)-3-Ureidoisobutyrate => (R)-3-Amino-2-methylpropanoate. (R)-3-Ureidoisobutyrate + H2O <=> (R)-3-Amino-2-methylpropanoate + CO2 + Ammonia (R04666, EC 3.5.1.6). Catalysed by beta-ureidopropionase / N-carbamoyl-L-amino-acid hydrolase: K3756_15465.

Pantothenate biosynthesis, valine/L-aspartate => pantothenate (module M00119, partly present):
Step 1: L-Valine <=> 3-Methyl-2-oxobutanoic acid. L-Valine + 2-Oxoglutarate <=> 3-Methyl-2-oxobutanoic acid + L-Glutamate (R01214, EC 2.6.1.42). Catalysed by branched-chain amino acid aminotransferase: K3756_00840, K3756_06370, K3756_13300.
Step 2: 3-Methyl-2-oxobutanoic acid => 2-Dehydropantoate. 5,10-Methylenetetrahydrofolate + 3-Methyl-2-oxobutanoic acid + H2O <=> Tetrahydrofolate + 2-Dehydropantoate (R01226, EC 2.1.2.11). Catalysed by 3-methyl-2-oxobutanoate hydroxymethyltransferase: panB (K3756_01430).
Step 3: 2-Dehydropantoate <=> (R)-Pantoate. Reaction R02472.
Step 4: New starting compound: L-Aspartate => beta-Alanine. Reaction R00489.
Step 5: (R)-Pantoate + beta-Alanine => Pantothenate. ATP + (R)-Pantoate + beta-Alanine <=> AMP + Diphosphate + Pantothenate (R02473, EC 6.3.2.1). Catalysed by pantoate--beta-alanine ligase: panC (K3756_01435).

Further reactions:
  3-Aminopropanal => beta-Alanine. 3-Aminopropanal + NAD+ + H2O <=> beta-Alanine + NADH + H+ (R00904, EC 1.2.1.3). Catalysed by aldehyde dehydrogenase (NAD+): K3756_10385, K3756_16215, K3756_16340.
  Pantetheine 4'-phosphate <=> Dephospho-CoA. Dephospho-CoA + H2O <=> Pantetheine 4'-phosphate + AMP (R03036, EC 3.6.1.9). Catalysed by nucleoside triphosphate diphosphatase: mazG (K3756_07680).
  CoA + Apo-[acyl-carrier protein] => Acyl-carrier protein + Adenosine 3',5'-bisphosphate. CoA + Apo-[acyl-carrier protein] <=> Adenosine 3',5'-bisphosphate + Acyl-carrier protein (R01625, EC 2.7.8.7). Catalysed by holo-[acyl-carrier protein] synthase: acpS (K3756_02570).
  Pyruvate => (S)-2-Acetolactate. (S)-2-Acetolactate + CO2 <=> 2 Pyruvate (R00226, EC 2.2.1.6). Catalysed by acetolactate synthase I/II/III large subunit: K3756_08370, K3756_09390, K3756_13200, K3756_18565; acetolactate synthase I/III small subunit: ilvN (K3756_09395).
  (S)-2-Acetolactate => (R)-2,3-Dihydroxy-3-methylbutanoate. (R)-2,3-Dihydroxy-3-methylbutanoate + NADP+ <=> (S)-2-Acetolactate + NADPH + H+ (R04439, EC 1.1.1.86). Catalysed by ketol-acid reductoisomerase: ilvC (K3756_11835).
  (R)-2,3-Dihydroxy-3-methylbutanoate => 3-Methyl-2-oxobutanoic acid. (R)-2,3-Dihydroxy-3-methylbutanoate <=> 3-Methyl-2-oxobutanoic acid + H2O (R04441, EC 4.2.1.9). Catalysed by dihydroxy-acid dehydratase: ilvD (K3756_16775).
  Pantetheine => Pantetheine 4'-phosphate. ATP + Pantetheine <=> ADP + Pantetheine 4'-phosphate (R02971, EC 2.7.1.33). Catalysed by type III pantothenate kinase: K3756_07005.
  N-((R)-Pantothenoyl)-L-cysteine => (R)-4'-Phosphopantothenoyl-L-cysteine. ATP + N-((R)-Pantothenoyl)-L-cysteine <=> ADP + (R)-4'-Phosphopantothenoyl-L-cysteine (R04391, EC 2.7.1.33). Catalysed by type III pantothenate kinase: K3756_07005.

Modules complete in this genome:
  Valine/isoleucine biosynthesis, pyruvate => valine / 2-oxobutanoate => isoleucine (M00019)
  Pyrimidine degradation, uracil => beta-alanine, thymine => 3-aminoisobutanoate (M00046)
  Coenzyme A biosynthesis, pantothenate => CoA (M00120)
